ppGpp biosynthesis in an organism or community that the file does not name
Subsystem of filtered-Reactions.tbl (DriesClose/Validation-PaRMMoSaHN), a genome-scale metabolic model of an organism or community that the file does not name. It holds 3 reactions and 2 genes.

1. ATP:GTP 3'-diphosphotransferase, EC 2.7.6.5
   ATP + GTP => 2 H+ + AMP + Guanosine 5'-triphosphate,3'-diphosphate  (cytosol)
   Genes: MAHDIM_00845 or MAHDIM_02460

2. GDP diphosphokinase, EC 2.7.6.5
   ATP + GDP => 2 H+ + AMP + Guanosine 3',5'-bis(diphosphate)  (cytosol)
   Genes: MAHDIM_00845 or MAHDIM_02460

3. guanosine-3',5'-bis(diphosphate) 3'-diphosphohydrolase, EC 3.1.7.2
   H2O + Guanosine 3',5'-bis(diphosphate) => PPi + GDP  (cytosol)
   Genes: MAHDIM_00845

Genes: MAHDIM_00845, MAHDIM_02460